Selenocompound metabolism in Lacticaseibacillus casei DSM 20011 = JCM 1134 = ATCC 393
Subsystem of 219334.4 (emmamglass/ProbioticsAndWomensHealth), a genome-scale metabolic model of Lacticaseibacillus casei DSM 20011 = JCM 1134 = ATCC 393. It holds 7 reactions and 24 genes.
The model file names no subsystems; reactions are grouped by the subsystem or pathway that their identifiers have in BiGG, VMH, KEGG or MetaCyc, so a group may be only a fragment of its pathway.
Gene identifiers with a prefix, such as ipo:Ilyop_2474, appear to be sequence matches in KEGG and can belong to other species.

1. Hydrogen selenide:NADP+ oxidoreductase (rxn32752_c), EC 1.8.1.-, 1.8.1.9
   Selenite + 3 NADPH + 4 H+ ⇌ Selenide + 3 H2O + 3 NADP  (cytosol)
   Genes: ipo:Ilyop_2474 or lrh:LGG_00920 or elm:ELI_0642 or tsm:ASU32_13775 or bif:N288_17170 or bfn:OI25_3760 or mche:BB28_13670 or psim:KR76_26690 or sphz:E3D81_00260

2. Selenide,Water Dikinase (rxn27531_c), EC 2.7.9.3
   H2O + ATP + Selenide ⇌ Selenophosphate + Phosphate + AMP + H+  (cytosol)
   Genes: halc:EY643_18935

3. methaneselenol:NADP+ oxidoreductase (rxn16213_c), EC 1.8.1.9
   Methylselenic acid + 2 NADPH + 3 H+ ⇌ Methaneselenol + 2 H2O + 2 NADP  (cytosol)
   Genes: ipo:Ilyop_2474 or lrh:LGG_00920 or elm:ELI_0642 or tsm:ASU32_13775 or bif:N288_17170 or bfn:OI25_3760 or mche:BB28_13670 or psim:KR76_26690 or sphz:E3D81_00260

4. Selenomethionine methanethiol-lyase (deaminating) (rxn03263_c), EC 4.4.1.1, 4.4.1.11
   Selenomethionine + H2O ⇌ Methaneselenol + NH3 + 2-Oxobutyrate  (cytosol)
   Genes: ppun:PP4_08180

5. Selenocystathionine L-homocysteine-lyase (deaminating) (rxn03379_c), EC 4.4.1.8
   Selenocystathionine + H2O ⇌ Selenohomocysteine + NH3 + Pyruvate  (cytosol)
   Genes: lpq:AF91_01920 or tta:Theth_1508 or lrh:LGG_00571 or lca:LSEI_0894

6. 5-methyltetrahydropteroyltri-L-glutamate:L-selenohomocysteine Se-methyltransferase (rxn16206_c), EC 2.1.1.13, 2.1.1.14
   5-Methyltetrahydropteroyltri-L-glutamate + Selenohomocysteine ⇌ Tetrahydropteroyltri-L-glutamate + Selenomethionine  (cytosol)
   Genes: lro:LOCK900_0543 or daa:AKL17_2636 or lrl:LC705_00743

7. ATP:selenate adenylyltransferase (rxn23129_c), EC 2.7.7.4
   Selenate + ATP ⇌ PPi + Adenylylselenate  (cytosol)
   Genes: fer:FNB15_04195 or nio:NITINOP_1277 or aoy:EOV40_005375 or rpe:RPE_1761 or aar:Acear_1950 or rhz:RHPLAN_51790

Genes: ipo:Ilyop_2474, lrh:LGG_00920, elm:ELI_0642, tsm:ASU32_13775, bif:N288_17170, bfn:OI25_3760, mche:BB28_13670, psim:KR76_26690, sphz:E3D81_00260, lpq:AF91_01920, tta:Theth_1508, lrh:LGG_00571, lca:LSEI_0894, fer:FNB15_04195, nio:NITINOP_1277, aoy:EOV40_005375, rpe:RPE_1761, aar:Acear_1950, rhz:RHPLAN_51790, ppun:PP4_08180, lro:LOCK900_0543, daa:AKL17_2636, lrl:LC705_00743, halc:EY643_18935